Metabolic pathways - Klebsiella pneumoniae subsp. pneumoniae HS11286 (part 1 of 11)
KEGG pathway kpm01100
Organism: Klebsiella pneumoniae subsp. pneumoniae HS11286 (Prokaryotes > Bacteria > Enterobacteria > Klebsiella)
Derived from the reference map by orthology, which does not show that the pathway is active here.
Class: Pathway map

[Fatty acid biosynthesis, elongation (module M00083, complete in this genome)]
1. Acetyl-[acyl-carrier protein] + Malonyl-[acyl-carrier protein] <=> Acetoacetyl-[acp]. Acetyl-[acyl-carrier protein] + Malonyl-[acyl-carrier protein] <=> Acetoacetyl-[acp] + CO2 + Acyl-carrier protein (R04355, EC 2.3.1.179, 2.3.1.41). Catalysed by 3-oxoacyl-[acyl-carrier-protein] synthase I: KPHS_37820; 3-oxoacyl-[acyl-carrier-protein] synthase II: KPHS_19720, KPHS_27280.
2. Acetoacetyl-[acp] <=> (3R)-3-Hydroxybutanoyl-[acyl-carrier protein]. (3R)-3-Hydroxybutanoyl-[acyl-carrier protein] + NADP+ <=> Acetoacetyl-[acp] + NADPH + H+ (R04533, EC 1.1.1.100). Catalysed by 3-oxoacyl-[acyl-carrier protein] reductase: KPHS_09900, KPHS_14550, KPHS_19700, KPHS_26350.
3. (3R)-3-Hydroxybutanoyl-[acyl-carrier protein] <=> But-2-enoyl-[acyl-carrier protein]. (3R)-3-Hydroxybutanoyl-[acyl-carrier protein] <=> But-2-enoyl-[acyl-carrier protein] + H2O (R04428, EC 4.2.1.59). Catalysed by 3-hydroxyacyl-[acyl-carrier protein] dehydratase / trans-2-decenoyl-[acyl-carrier protein] isomerase: KPHS_18620; 3-hydroxyacyl-[acyl-carrier-protein] dehydratase: KPHS_09270.
4. But-2-enoyl-[acyl-carrier protein] <=> Butyryl-[acp]. Butyryl-[acp] + NAD+ <=> But-2-enoyl-[acyl-carrier protein] + NADH + H+ (R04429, EC 1.3.1.9). Catalysed by enoyl-[acyl-carrier protein] reductase I: KPHS_21940. Alternatively: Butyryl-[acp] + NADP+ <=> But-2-enoyl-[acyl-carrier protein] + NADPH + H+ (R04430, EC 1.3.1.10). Catalysed by enoyl-[acyl-carrier protein] reductase I: KPHS_21940.
5. Butyryl-[acp] + Malonyl-[acyl-carrier protein] <=> 3-Oxohexanoyl-[acp]. Butyryl-[acp] + Malonyl-[acyl-carrier protein] <=> 3-Oxohexanoyl-[acp] + CO2 + Acyl-carrier protein (R04952, EC 2.3.1.179, 2.3.1.41). Catalysed by 3-oxoacyl-[acyl-carrier-protein] synthase I: KPHS_37820; 3-oxoacyl-[acyl-carrier-protein] synthase II: KPHS_19720, KPHS_27280.
6. 3-Oxohexanoyl-[acp] <=> (3R)-3-Hydroxyhexanoyl-[acyl-carrier protein]. (3R)-3-Hydroxyhexanoyl-[acyl-carrier protein] + NADP+ <=> 3-Oxohexanoyl-[acp] + NADPH + H+ (R04953, EC 1.1.1.100). Catalysed by 3-oxoacyl-[acyl-carrier protein] reductase: KPHS_09900, KPHS_14550, KPHS_19700, KPHS_26350.
7. (3R)-3-Hydroxyhexanoyl-[acyl-carrier protein] <=> trans-Hex-2-enoyl-[acp]. (3R)-3-Hydroxyhexanoyl-[acyl-carrier protein] <=> trans-Hex-2-enoyl-[acp] + H2O (R04954, EC 4.2.1.59). Catalysed by 3-hydroxyacyl-[acyl-carrier protein] dehydratase / trans-2-decenoyl-[acyl-carrier protein] isomerase: KPHS_18620; 3-hydroxyacyl-[acyl-carrier-protein] dehydratase: KPHS_09270.
8. trans-Hex-2-enoyl-[acp] <=> Hexanoyl-[acp]. Hexanoyl-[acp] + NAD+ <=> trans-Hex-2-enoyl-[acp] + NADH + H+ (R04955, EC 1.3.1.9). Catalysed by enoyl-[acyl-carrier protein] reductase I: KPHS_21940. Alternatively: Hexanoyl-[acp] + NADP+ <=> trans-Hex-2-enoyl-[acp] + NADPH + H+ (R04956, EC 1.3.1.10). Catalysed by enoyl-[acyl-carrier protein] reductase I: KPHS_21940.
9. Hexanoyl-[acp] + Malonyl-[acyl-carrier protein] <=> 3-Oxooctanoyl-[acp]. Hexanoyl-[acp] + Malonyl-[acyl-carrier protein] <=> 3-Oxooctanoyl-[acp] + CO2 + Acyl-carrier protein (R04957, EC 2.3.1.179, 2.3.1.41). Catalysed by 3-oxoacyl-[acyl-carrier-protein] synthase I: KPHS_37820; 3-oxoacyl-[acyl-carrier-protein] synthase II: KPHS_19720, KPHS_27280.
10. 3-Oxooctanoyl-[acp] <=> (3R)-3-Hydroxyoctanoyl-[acyl-carrier protein]. (3R)-3-Hydroxyoctanoyl-[acyl-carrier protein] + NADP+ <=> 3-Oxooctanoyl-[acp] + NADPH + H+ (R04536, EC 1.1.1.100). Catalysed by 3-oxoacyl-[acyl-carrier protein] reductase: KPHS_09900, KPHS_14550, KPHS_19700, KPHS_26350.
11. (3R)-3-Hydroxyoctanoyl-[acyl-carrier protein] <=> trans-Oct-2-enoyl-[acp]. (3R)-3-Hydroxyoctanoyl-[acyl-carrier protein] <=> trans-Oct-2-enoyl-[acp] + H2O (R04537, EC 4.2.1.59). Catalysed by 3-hydroxyacyl-[acyl-carrier protein] dehydratase / trans-2-decenoyl-[acyl-carrier protein] isomerase: KPHS_18620; 3-hydroxyacyl-[acyl-carrier-protein] dehydratase: KPHS_09270.
12. trans-Oct-2-enoyl-[acp] <=> Octanoyl-[acp]. Octanoyl-[acp] + NAD+ <=> trans-Oct-2-enoyl-[acp] + NADH + H+ (R04958, EC 1.3.1.9). Catalysed by enoyl-[acyl-carrier protein] reductase I: KPHS_21940. Alternatively: Octanoyl-[acp] + NADP+ <=> trans-Oct-2-enoyl-[acp] + NADPH + H+ (R04959, EC 1.3.1.10). Catalysed by enoyl-[acyl-carrier protein] reductase I: KPHS_21940.
13. Octanoyl-[acp] + Malonyl-[acyl-carrier protein] <=> 3-Oxodecanoyl-[acp]. Octanoyl-[acp] + Malonyl-[acyl-carrier protein] <=> 3-Oxodecanoyl-[acp] + CO2 + Acyl-carrier protein (R04960, EC 2.3.1.179, 2.3.1.41). Catalysed by 3-oxoacyl-[acyl-carrier-protein] synthase I: KPHS_37820; 3-oxoacyl-[acyl-carrier-protein] synthase II: KPHS_19720, KPHS_27280.
14. 3-Oxodecanoyl-[acp] <=> (3R)-3-Hydroxydecanoyl-[acyl-carrier protein]. (3R)-3-Hydroxydecanoyl-[acyl-carrier protein] + NADP+ <=> 3-Oxodecanoyl-[acp] + NADPH (R04534, EC 1.1.1.100). Catalysed by 3-oxoacyl-[acyl-carrier protein] reductase: KPHS_09900, KPHS_14550, KPHS_19700, KPHS_26350.
15. (3R)-3-Hydroxydecanoyl-[acyl-carrier protein] <=> trans-Dec-2-enoyl-[acp]. (3R)-3-Hydroxydecanoyl-[acyl-carrier protein] <=> trans-Dec-2-enoyl-[acp] + H2O (R04535, EC 4.2.1.59). Catalysed by 3-hydroxyacyl-[acyl-carrier protein] dehydratase / trans-2-decenoyl-[acyl-carrier protein] isomerase: KPHS_18620; 3-hydroxyacyl-[acyl-carrier-protein] dehydratase: KPHS_09270.
16. trans-Dec-2-enoyl-[acp] <=> Decanoyl-[acp]. Decanoyl-[acp] + NAD+ <=> trans-Dec-2-enoyl-[acp] + NADH + H+ (R04961, EC 1.3.1.9). Catalysed by enoyl-[acyl-carrier protein] reductase I: KPHS_21940. Alternatively: Decanoyl-[acp] + NADP+ <=> trans-Dec-2-enoyl-[acp] + NADPH + H+ (R04962, EC 1.3.1.10). Catalysed by enoyl-[acyl-carrier protein] reductase I: KPHS_21940.
17. Decanoyl-[acp] + Malonyl-[acyl-carrier protein] <=> 3-Oxododecanoyl-[acp]. Decanoyl-[acp] + Malonyl-[acyl-carrier protein] <=> 3-Oxododecanoyl-[acp] + CO2 + Acyl-carrier protein (R04963, EC 2.3.1.179, 2.3.1.41). Catalysed by 3-oxoacyl-[acyl-carrier-protein] synthase I: KPHS_37820; 3-oxoacyl-[acyl-carrier-protein] synthase II: KPHS_19720, KPHS_27280.
18. 3-Oxododecanoyl-[acp] <=> (3R)-3-Hydroxydodecanoyl-[acyl-carrier protein]. (3R)-3-Hydroxydodecanoyl-[acyl-carrier protein] + NADP+ <=> 3-Oxododecanoyl-[acp] + NADPH + H+ (R04964, EC 1.1.1.100). Catalysed by 3-oxoacyl-[acyl-carrier protein] reductase: KPHS_09900, KPHS_14550, KPHS_19700, KPHS_26350.
19. (3R)-3-Hydroxydodecanoyl-[acyl-carrier protein] <=> trans-Dodec-2-enoyl-[acp]. (3R)-3-Hydroxydodecanoyl-[acyl-carrier protein] <=> trans-Dodec-2-enoyl-[acp] + H2O (R04965, EC 4.2.1.59). Catalysed by 3-hydroxyacyl-[acyl-carrier protein] dehydratase / trans-2-decenoyl-[acyl-carrier protein] isomerase: KPHS_18620; 3-hydroxyacyl-[acyl-carrier-protein] dehydratase: KPHS_09270.
20. trans-Dodec-2-enoyl-[acp] <=> Dodecanoyl-[acyl-carrier protein]. Dodecanoyl-[acyl-carrier protein] + NAD+ <=> trans-Dodec-2-enoyl-[acp] + NADH + H+ (R04724, EC 1.3.1.9). Catalysed by enoyl-[acyl-carrier protein] reductase I: KPHS_21940. Alternatively: Dodecanoyl-[acyl-carrier protein] + NADP+ <=> trans-Dodec-2-enoyl-[acp] + NADPH + H+ (R04725, EC 1.3.1.10). Catalysed by enoyl-[acyl-carrier protein] reductase I: KPHS_21940.
21. Dodecanoyl-[acyl-carrier protein] + Malonyl-[acyl-carrier protein] <=> 3-Oxotetradecanoyl-[acp]. Dodecanoyl-[acyl-carrier protein] + Malonyl-[acyl-carrier protein] <=> 3-Oxotetradecanoyl-[acp] + CO2 + Acyl-carrier protein (R04726, EC 2.3.1.179, 2.3.1.41). Catalysed by 3-oxoacyl-[acyl-carrier-protein] synthase I: KPHS_37820; 3-oxoacyl-[acyl-carrier-protein] synthase II: KPHS_19720, KPHS_27280.
22. 3-Oxotetradecanoyl-[acp] <=> (3R)-3-Hydroxytetradecanoyl-[acyl-carrier protein]. (3R)-3-Hydroxytetradecanoyl-[acyl-carrier protein] + NADP+ <=> 3-Oxotetradecanoyl-[acp] + NADPH + H+ (R04566, EC 1.1.1.100). Catalysed by 3-oxoacyl-[acyl-carrier protein] reductase: KPHS_09900, KPHS_14550, KPHS_19700, KPHS_26350.
23. (3R)-3-Hydroxytetradecanoyl-[acyl-carrier protein] <=> trans-Tetradec-2-enoyl-[acp]. (3R)-3-Hydroxytetradecanoyl-[acyl-carrier protein] <=> trans-Tetradec-2-enoyl-[acp] + H2O (R04568, EC 4.2.1.59). Catalysed by 3-hydroxyacyl-[acyl-carrier protein] dehydratase / trans-2-decenoyl-[acyl-carrier protein] isomerase: KPHS_18620; 3-hydroxyacyl-[acyl-carrier-protein] dehydratase: KPHS_09270.
24. trans-Tetradec-2-enoyl-[acp] <=> Tetradecanoyl-[acp]. Tetradecanoyl-[acp] + NAD+ <=> trans-Tetradec-2-enoyl-[acp] + NADH + H+ (R04966, EC 1.3.1.9). Catalysed by enoyl-[acyl-carrier protein] reductase I: KPHS_21940. Alternatively: Tetradecanoyl-[acp] + NADP+ <=> trans-Tetradec-2-enoyl-[acp] + NADPH + H+ (R04967, EC 1.3.1.10). Catalysed by enoyl-[acyl-carrier protein] reductase I: KPHS_21940.
25. Tetradecanoyl-[acp] + Malonyl-[acyl-carrier protein] <=> 3-Oxohexadecanoyl-[acp]. Tetradecanoyl-[acp] + Malonyl-[acyl-carrier protein] <=> 3-Oxohexadecanoyl-[acp] + CO2 + Acyl-carrier protein (R04968, EC 2.3.1.179, 2.3.1.41). Catalysed by 3-oxoacyl-[acyl-carrier-protein] synthase I: KPHS_37820; 3-oxoacyl-[acyl-carrier-protein] synthase II: KPHS_19720, KPHS_27280.
26. 3-Oxohexadecanoyl-[acp] <=> (3R)-3-Hydroxypalmitoyl-[acyl-carrier protein]. (3R)-3-Hydroxypalmitoyl-[acyl-carrier protein] + NADP+ <=> 3-Oxohexadecanoyl-[acp] + NADPH + H+ (R04543, EC 1.1.1.100). Catalysed by 3-oxoacyl-[acyl-carrier protein] reductase: KPHS_09900, KPHS_14550, KPHS_19700, KPHS_26350.
27. (3R)-3-Hydroxypalmitoyl-[acyl-carrier protein] <=> trans-Hexadec-2-enoyl-[acp]. (3R)-3-Hydroxypalmitoyl-[acyl-carrier protein] <=> trans-Hexadec-2-enoyl-[acp] + H2O (R04544, EC 4.2.1.59). Catalysed by 3-hydroxyacyl-[acyl-carrier protein] dehydratase / trans-2-decenoyl-[acyl-carrier protein] isomerase: KPHS_18620; 3-hydroxyacyl-[acyl-carrier-protein] dehydratase: KPHS_09270.
28. trans-Hexadec-2-enoyl-[acp] <=> Hexadecanoyl-[acp]. Hexadecanoyl-[acp] + NAD+ <=> trans-Hexadec-2-enoyl-[acp] + NADH + H+ (R04969, EC 1.3.1.9). Catalysed by enoyl-[acyl-carrier protein] reductase I: KPHS_21940. Alternatively: Hexadecanoyl-[acp] + NADP+ <=> trans-Hexadec-2-enoyl-[acp] + NADPH + H+ (R04970, EC 1.3.1.10). Catalysed by enoyl-[acyl-carrier protein] reductase I: KPHS_21940.

[beta-Oxidation (module M00087, complete in this genome)]
1. Palmitoyl-CoA <=> trans-Hexadec-2-enoyl-CoA. Palmitoyl-CoA + FAD <=> trans-Hexadec-2-enoyl-CoA + FADH2 (R01279, EC 1.3.99.-). Catalysed by acyl-CoA dehydrogenase: KPHS_09610.
2. trans-Hexadec-2-enoyl-CoA <=> (S)-3-Hydroxyhexadecanoyl-CoA. (S)-3-Hydroxyhexadecanoyl-CoA <=> trans-Hexadec-2-enoyl-CoA + H2O (R04738, EC 4.2.1.17). Catalysed by enoyl-CoA hydratase: KPHS_23740; 3-hydroxyacyl-CoA dehydrogenase / enoyl-CoA hydratase / 3-hydroxybutyryl-CoA epimerase: KPHS_37920; 3-hydroxyacyl-CoA dehydrogenase / enoyl-CoA hydratase / 3-hydroxybutyryl-CoA epimerase / enoyl-CoA isomerase: KPHS_01860.
3. (S)-3-Hydroxyhexadecanoyl-CoA <=> 3-Oxopalmitoyl-CoA. (S)-3-Hydroxyhexadecanoyl-CoA + NAD+ <=> 3-Oxopalmitoyl-CoA + NADH + H+ (R04737, EC 1.1.1.35). Catalysed by 3-hydroxyacyl-CoA dehydrogenase / enoyl-CoA hydratase / 3-hydroxybutyryl-CoA epimerase: KPHS_37920; 3-hydroxyacyl-CoA dehydrogenase / enoyl-CoA hydratase / 3-hydroxybutyryl-CoA epimerase / enoyl-CoA isomerase: KPHS_01860.
4. 3-Oxopalmitoyl-CoA <=> Tetradecanoyl-CoA + Acetyl-CoA. Tetradecanoyl-CoA + Acetyl-CoA <=> CoA + 3-Oxopalmitoyl-CoA (R03991, EC 2.3.1.16). Catalysed by acetyl-CoA acyltransferase: KPHS_01850, KPHS_37930.
5. Tetradecanoyl-CoA <=> trans-Tetradec-2-enoyl-CoA. Tetradecanoyl-CoA + FAD <=> trans-Tetradec-2-enoyl-CoA + FADH2 (R03990, EC 1.3.99.-). Catalysed by acyl-CoA dehydrogenase: KPHS_09610.
6. trans-Tetradec-2-enoyl-CoA <=> (S)-3-Hydroxytetradecanoyl-CoA. (S)-3-Hydroxytetradecanoyl-CoA <=> trans-Tetradec-2-enoyl-CoA + H2O (R04740, EC 4.2.1.17). Catalysed by enoyl-CoA hydratase: KPHS_23740; 3-hydroxyacyl-CoA dehydrogenase / enoyl-CoA hydratase / 3-hydroxybutyryl-CoA epimerase: KPHS_37920; 3-hydroxyacyl-CoA dehydrogenase / enoyl-CoA hydratase / 3-hydroxybutyryl-CoA epimerase / enoyl-CoA isomerase: KPHS_01860.
7. (S)-3-Hydroxytetradecanoyl-CoA <=> 3-Oxotetradecanoyl-CoA. (S)-3-Hydroxytetradecanoyl-CoA + NAD+ <=> 3-Oxotetradecanoyl-CoA + NADH (R04739, EC 1.1.1.35). Catalysed by 3-hydroxyacyl-CoA dehydrogenase / enoyl-CoA hydratase / 3-hydroxybutyryl-CoA epimerase: KPHS_37920; 3-hydroxyacyl-CoA dehydrogenase / enoyl-CoA hydratase / 3-hydroxybutyryl-CoA epimerase / enoyl-CoA isomerase: KPHS_01860.
8. 3-Oxotetradecanoyl-CoA <=> Lauroyl-CoA + Acetyl-CoA. Lauroyl-CoA + Acetyl-CoA <=> CoA + 3-Oxotetradecanoyl-CoA (R03858, EC 2.3.1.16). Catalysed by acetyl-CoA acyltransferase: KPHS_01850, KPHS_37930.
9. Lauroyl-CoA <=> 2-trans-Dodecenoyl-CoA. Lauroyl-CoA + FAD <=> 2-trans-Dodecenoyl-CoA + FADH2 (R03857, EC 1.3.99.-). Catalysed by acyl-CoA dehydrogenase: KPHS_09610.
10. 2-trans-Dodecenoyl-CoA <=> (S)-3-Hydroxydodecanoyl-CoA. (S)-3-Hydroxydodecanoyl-CoA <=> 2-trans-Dodecenoyl-CoA + H2O (R04170, EC 4.2.1.17). Catalysed by enoyl-CoA hydratase: KPHS_23740; 3-hydroxyacyl-CoA dehydrogenase / enoyl-CoA hydratase / 3-hydroxybutyryl-CoA epimerase: KPHS_37920; 3-hydroxyacyl-CoA dehydrogenase / enoyl-CoA hydratase / 3-hydroxybutyryl-CoA epimerase / enoyl-CoA isomerase: KPHS_01860.
11. (S)-3-Hydroxydodecanoyl-CoA <=> 3-Oxododecanoyl-CoA. (S)-3-Hydroxydodecanoyl-CoA + NAD+ <=> 3-Oxododecanoyl-CoA + NADH + H+ (R04741, EC 1.1.1.35). Catalysed by 3-hydroxyacyl-CoA dehydrogenase / enoyl-CoA hydratase / 3-hydroxybutyryl-CoA epimerase: KPHS_37920; 3-hydroxyacyl-CoA dehydrogenase / enoyl-CoA hydratase / 3-hydroxybutyryl-CoA epimerase / enoyl-CoA isomerase: KPHS_01860.
12. 3-Oxododecanoyl-CoA <=> Decanoyl-CoA + Acetyl-CoA. Decanoyl-CoA + Acetyl-CoA <=> CoA + 3-Oxododecanoyl-CoA (R04742, EC 2.3.1.16). Catalysed by acetyl-CoA acyltransferase: KPHS_01850, KPHS_37930.
13. Decanoyl-CoA <=> trans-Dec-2-enoyl-CoA. Decanoyl-CoA + FAD <=> trans-Dec-2-enoyl-CoA + FADH2 (R04754, EC 1.3.99.-). Catalysed by acyl-CoA dehydrogenase: KPHS_09610.
14. trans-Dec-2-enoyl-CoA <=> (S)-Hydroxydecanoyl-CoA. (S)-Hydroxydecanoyl-CoA <=> trans-Dec-2-enoyl-CoA + H2O (R04744, EC 4.2.1.17). Catalysed by enoyl-CoA hydratase: KPHS_23740; 3-hydroxyacyl-CoA dehydrogenase / enoyl-CoA hydratase / 3-hydroxybutyryl-CoA epimerase: KPHS_37920; 3-hydroxyacyl-CoA dehydrogenase / enoyl-CoA hydratase / 3-hydroxybutyryl-CoA epimerase / enoyl-CoA isomerase: KPHS_01860.
15. (S)-Hydroxydecanoyl-CoA <=> 3-Oxodecanoyl-CoA. Reaction R04743. No gene is listed for this step.
16. 3-Oxodecanoyl-CoA <=> Octanoyl-CoA + Acetyl-CoA. Octanoyl-CoA + Acetyl-CoA <=> CoA + 3-Oxodecanoyl-CoA (R03778, EC 2.3.1.16). Catalysed by acetyl-CoA acyltransferase: KPHS_01850, KPHS_37930.
17. Octanoyl-CoA <=> trans-Oct-2-enoyl-CoA. Octanoyl-CoA + FAD <=> trans-Oct-2-enoyl-CoA + FADH2 (R03777, EC 1.3.99.-). Catalysed by acyl-CoA dehydrogenase: KPHS_09610.
18. trans-Oct-2-enoyl-CoA <=> (S)-3-Hydroxyoctanoyl-CoA. (S)-3-Hydroxyoctanoyl-CoA <=> trans-Oct-2-enoyl-CoA + H2O (R04746, EC 4.2.1.17). Catalysed by enoyl-CoA hydratase: KPHS_23740; 3-hydroxyacyl-CoA dehydrogenase / enoyl-CoA hydratase / 3-hydroxybutyryl-CoA epimerase: KPHS_37920; 3-hydroxyacyl-CoA dehydrogenase / enoyl-CoA hydratase / 3-hydroxybutyryl-CoA epimerase / enoyl-CoA isomerase: KPHS_01860.
19. (S)-3-Hydroxyoctanoyl-CoA <=> 3-Oxooctanoyl-CoA. (S)-3-Hydroxyoctanoyl-CoA + NAD+ <=> 3-Oxooctanoyl-CoA + NADH + H+ (R04745, EC 1.1.1.35). Catalysed by 3-hydroxyacyl-CoA dehydrogenase / enoyl-CoA hydratase / 3-hydroxybutyryl-CoA epimerase: KPHS_37920; 3-hydroxyacyl-CoA dehydrogenase / enoyl-CoA hydratase / 3-hydroxybutyryl-CoA epimerase / enoyl-CoA isomerase: KPHS_01860.
20. 3-Oxooctanoyl-CoA <=> Hexanoyl-CoA + Acetyl-CoA. Hexanoyl-CoA + Acetyl-CoA <=> CoA + 3-Oxooctanoyl-CoA (R04747, EC 2.3.1.16). Catalysed by acetyl-CoA acyltransferase: KPHS_01850, KPHS_37930.
21. Hexanoyl-CoA <=> trans-Hex-2-enoyl-CoA. Hexanoyl-CoA + FAD <=> trans-Hex-2-enoyl-CoA + FADH2 (R04751, EC 1.3.99.-). Catalysed by acyl-CoA dehydrogenase: KPHS_09610.
22. trans-Hex-2-enoyl-CoA <=> (S)-Hydroxyhexanoyl-CoA. (S)-Hydroxyhexanoyl-CoA <=> trans-Hex-2-enoyl-CoA + H2O (R04749, EC 4.2.1.17). Catalysed by enoyl-CoA hydratase: KPHS_23740; 3-hydroxyacyl-CoA dehydrogenase / enoyl-CoA hydratase / 3-hydroxybutyryl-CoA epimerase: KPHS_37920; 3-hydroxyacyl-CoA dehydrogenase / enoyl-CoA hydratase / 3-hydroxybutyryl-CoA epimerase / enoyl-CoA isomerase: KPHS_01860.
23. (S)-Hydroxyhexanoyl-CoA <=> 3-Oxohexanoyl-CoA. (S)-Hydroxyhexanoyl-CoA + NAD+ <=> 3-Oxohexanoyl-CoA + NADH + H+ (R04748, EC 1.1.1.35). Catalysed by 3-hydroxyacyl-CoA dehydrogenase / enoyl-CoA hydratase / 3-hydroxybutyryl-CoA epimerase: KPHS_37920; 3-hydroxyacyl-CoA dehydrogenase / enoyl-CoA hydratase / 3-hydroxybutyryl-CoA epimerase / enoyl-CoA isomerase: KPHS_01860.
24. 3-Oxohexanoyl-CoA <=> Butanoyl-CoA + Acetyl-CoA. Acetyl-CoA + Butanoyl-CoA <=> CoA + 3-Oxohexanoyl-CoA (R01177, EC 2.3.1.16, 2.3.1.9). Catalysed by acetyl-CoA C-acetyltransferase: KPHS_26340, KPHS_30330, KPHS_43350; acetyl-CoA acyltransferase: KPHS_01850, KPHS_37930.
25. Butanoyl-CoA <=> Crotonoyl-CoA. Butanoyl-CoA + FAD <=> FADH2 + Crotonoyl-CoA (R01175, EC 1.3.99.-). Catalysed by acyl-CoA dehydrogenase: KPHS_09610.
26. Crotonoyl-CoA <=> (S)-3-Hydroxybutanoyl-CoA. (S)-3-Hydroxybutanoyl-CoA <=> Crotonoyl-CoA + H2O (R03026, EC 4.2.1.17). Catalysed by enoyl-CoA hydratase: KPHS_23740; 3-hydroxyacyl-CoA dehydrogenase / enoyl-CoA hydratase / 3-hydroxybutyryl-CoA epimerase: KPHS_37920; 3-hydroxyacyl-CoA dehydrogenase / enoyl-CoA hydratase / 3-hydroxybutyryl-CoA epimerase / enoyl-CoA isomerase: KPHS_01860.
27. (S)-3-Hydroxybutanoyl-CoA <=> Acetoacetyl-CoA. (S)-3-Hydroxybutanoyl-CoA + NAD+ <=> Acetoacetyl-CoA + NADH + H+ (R01975, EC 1.1.1.35). Catalysed by 3-hydroxyacyl-CoA dehydrogenase / enoyl-CoA hydratase / 3-hydroxybutyryl-CoA epimerase: KPHS_37920; 3-hydroxyacyl-CoA dehydrogenase / enoyl-CoA hydratase / 3-hydroxybutyryl-CoA epimerase / enoyl-CoA isomerase: KPHS_01860.
28. Acetoacetyl-CoA <=> Acetyl-CoA. 2 Acetyl-CoA <=> CoA + Acetoacetyl-CoA (R00238, EC 2.3.1.16, 2.3.1.9). Catalysed by acetyl-CoA C-acetyltransferase: KPHS_26340, KPHS_30330, KPHS_43350; acetyl-CoA acyltransferase: KPHS_01850, KPHS_37930.

[Tetrahydrofolate biosynthesis, GTP => THF (module M00126, complete in this genome)]
1. GTP <=> Formamidopyrimidine nucleoside triphosphate. GTP + H2O <=> Formamidopyrimidine nucleoside triphosphate (R00428, EC 3.5.4.16). Catalysed by GTP cyclohydrolase IA: KPHS_36540.
2. Formamidopyrimidine nucleoside triphosphate <=> 2,5-Diaminopyrimidine nucleoside triphosphate. Formamidopyrimidine nucleoside triphosphate + H2O <=> 2,5-Diaminopyrimidine nucleoside triphosphate + Formate (R05046, EC 3.5.4.16). Catalysed by GTP cyclohydrolase IA: KPHS_36540.
3. 2,5-Diaminopyrimidine nucleoside triphosphate <=> 2,5-Diamino-6-(5'-triphosphoryl-3',4'-trihydroxy-2'-oxopentyl)-amino-4-oxopyrimidine (R05048, EC 3.5.4.16). Catalysed by GTP cyclohydrolase IA: KPHS_36540.
4. 2,5-Diamino-6-(5'-triphosphoryl-3',4'-trihydroxy-2'-oxopentyl)-amino-4-oxopyrimidine <=> 7,8-Dihydroneopterin 3'-triphosphate. 7,8-Dihydroneopterin 3'-triphosphate + H2O <=> 2,5-Diamino-6-(5'-triphosphoryl-3',4'-trihydroxy-2'-oxopentyl)-amino-4-oxopyrimidine (R04639, EC 3.5.4.16). Catalysed by GTP cyclohydrolase IA: KPHS_36540.
5. 7,8-Dihydroneopterin 3'-triphosphate <=> Dihydroneopterin phosphate. 7,8-Dihydroneopterin 3'-triphosphate + H2O <=> Dihydroneopterin phosphate + Diphosphate (R04638, EC 3.6.1.67). Catalysed by dihydroneopterin triphosphate diphosphatase: KPHS_34000.
6. Dihydroneopterin phosphate <=> 7,8-Dihydroneopterin. Reaction R04621. No gene is listed for this step.
* Alternative to steps 5-6: 7,8-Dihydroneopterin 3'-triphosphate <=> 7,8-Dihydroneopterin. 7,8-Dihydroneopterin 3'-triphosphate + 3 H2O <=> 7,8-Dihydroneopterin + 3 Orthophosphate (R04620, EC 3.1.3.1). Catalysed by alkaline phosphatase: KPHS_10650.
7. 7,8-Dihydroneopterin <=> 6-(Hydroxymethyl)-7,8-dihydropterin. 7,8-Dihydroneopterin <=> Glycolaldehyde + 6-(Hydroxymethyl)-7,8-dihydropterin (R03504, EC 4.1.2.25). Catalysed by 7,8-dihydroneopterin aldolase/epimerase/oxygenase: KPHS_45910.
8. 6-(Hydroxymethyl)-7,8-dihydropterin <=> 6-Hydroxymethyl-7,8-dihydropterin diphosphate. ATP + 6-(Hydroxymethyl)-7,8-dihydropterin <=> AMP + 6-Hydroxymethyl-7,8-dihydropterin diphosphate (R03503, EC 2.7.6.3). Catalysed by 2-amino-4-hydroxy-6-hydroxymethyldihydropteridine diphosphokinase: KPHS_08690.
9. From the product of step 7: 6-(Hydroxymethyl)-7,8-dihydropterin <=> Dihydropteroate. 6-(Hydroxymethyl)-7,8-dihydropterin + 4-Aminobenzoate <=> Dihydropteroate + H2O (R03066, EC 2.5.1.15). Catalysed by dihydropteroate synthase: KPHS_47260; dihydropteroate synthase type 2: KPHS_p300880; dihydropteroate synthase type 1: KPHS_p300670.
10. From the product of step 8: 6-Hydroxymethyl-7,8-dihydropterin diphosphate <=> Dihydropteroate. 6-Hydroxymethyl-7,8-dihydropterin diphosphate + 4-Aminobenzoate <=> Diphosphate + Dihydropteroate (R03067, EC 2.5.1.15). Catalysed by dihydropteroate synthase: KPHS_47260; dihydropteroate synthase type 2: KPHS_p300880; dihydropteroate synthase type 1: KPHS_p300670.
11. Dihydropteroate <=> Dihydrofolate. ATP + Dihydropteroate + L-Glutamate <=> ADP + Orthophosphate + Dihydrofolate (R02237, EC 6.3.2.12, 6.3.2.17). Catalysed by dihydrofolate synthase / folylpolyglutamate synthase: KPHS_37740.
12. Dihydrofolate <=> Tetrahydrofolate. Tetrahydrofolate + NAD+ <=> Dihydrofolate + NADH + H+ (R00936, EC 1.5.1.3). Catalysed by dihydrofolate reductase: KPHS_07570; dihydromonapterin reductase / dihydrofolate reductase: KPHS_24270; dihydrofolate reductase (trimethoprim resistance protein): KPHS_p300720. Alternatively: Tetrahydrofolate + NADP+ <=> Dihydrofolate + NADPH + H+ (R00939, EC 1.5.1.3). Catalysed by dihydrofolate reductase: KPHS_07570; dihydromonapterin reductase / dihydrofolate reductase: KPHS_24270; dihydrofolate reductase (trimethoprim resistance protein): KPHS_p300720.

[Citrate cycle (TCA cycle, Krebs cycle) (module M00009, complete in this genome)]
1. Acetyl-CoA + Oxaloacetate <=> Citrate. Citrate + CoA <=> Acetyl-CoA + H2O + Oxaloacetate (R00351, EC 2.3.3.1). Catalysed by citrate synthase: KPHS_12970, KPHS_15630.
2. Citrate <=> Isocitrate. Citrate <=> cis-Aconitate + H2O (R01325, EC 4.2.1.3). Catalysed by aconitate hydratase: KPHS_21790; aconitate hydratase 2 / 2-methylisocitrate dehydratase: KPHS_08450. Then: Isocitrate <=> cis-Aconitate + H2O (R01900, EC 4.2.1.3). Catalysed by aconitate hydratase: KPHS_21790; aconitate hydratase 2 / 2-methylisocitrate dehydratase: KPHS_08450. Alternatively: Citrate <=> Isocitrate (R01324, EC 4.2.1.3). Catalysed by aconitate hydratase: KPHS_21790; aconitate hydratase 2 / 2-methylisocitrate dehydratase: KPHS_08450.
3. Isocitrate <=> 2-Oxoglutarate. Isocitrate + NADP+ <=> Oxalosuccinate + NADPH + H+ (R01899, EC 1.1.1.42). Catalysed by isocitrate dehydrogenase: KPHS_20210. Then: Oxalosuccinate <=> 2-Oxoglutarate + CO2 (R00268, EC 1.1.1.42). Catalysed by isocitrate dehydrogenase: KPHS_20210. Alternatively: Isocitrate + NADP+ <=> 2-Oxoglutarate + CO2 + NADPH + H+ (R00267, EC 1.1.1.42). Catalysed by isocitrate dehydrogenase: KPHS_20210.
4. 2-Oxoglutarate + Enzyme N6-(lipoyl)lysine => [Dihydrolipoyllysine-residue succinyltransferase] S-succinyldihydrolipoyllysine. 2-Oxoglutarate + Thiamin diphosphate <=> 3-Carboxy-1-hydroxypropyl-ThPP + CO2 (R00621, EC 1.2.4.2). Catalysed by 2-oxoglutarate dehydrogenase E1 component: KPHS_15690. Then: 3-Carboxy-1-hydroxypropyl-ThPP + Enzyme N6-(lipoyl)lysine <=> [Dihydrolipoyllysine-residue succinyltransferase] S-succinyldihydrolipoyllysine + Thiamin diphosphate (R03316, EC 1.2.4.2). Catalysed by 2-oxoglutarate dehydrogenase E1 component: KPHS_15690. Alternatively: 2-Oxoglutarate + Enzyme N6-(lipoyl)lysine <=> [Dihydrolipoyllysine-residue succinyltransferase] S-succinyldihydrolipoyllysine + CO2 (R01700, EC 1.2.4.2). Catalysed by 2-oxoglutarate dehydrogenase E1 component: KPHS_15690.
5. [Dihydrolipoyllysine-residue succinyltransferase] S-succinyldihydrolipoyllysine => Succinyl-CoA + Enzyme N6-(dihydrolipoyl)lysine. Succinyl-CoA + Enzyme N6-(dihydrolipoyl)lysine <=> CoA + [Dihydrolipoyllysine-residue succinyltransferase] S-succinyldihydrolipoyllysine (R02570, EC 2.3.1.61). Catalysed by 2-oxoglutarate dehydrogenase E2 component (dihydrolipoamide succinyltransferase): KPHS_15700.
6. Enzyme N6-(dihydrolipoyl)lysine <=> Enzyme N6-(lipoyl)lysine. Enzyme N6-(dihydrolipoyl)lysine + NAD+ <=> Enzyme N6-(lipoyl)lysine + NADH + H+ (R07618, EC 1.8.1.4). Catalysed by dihydrolipoyl dehydrogenase: KPHS_08400, KPHS_09950.
7. Succinyl-CoA <=> Succinate. ATP + Succinate + CoA <=> ADP + Orthophosphate + Succinyl-CoA (R00405, EC 6.2.1.5). Catalysed by succinyl-CoA synthetase alpha subunit: KPHS_15720; succinyl-CoA synthetase beta subunit: KPHS_15710.
8. Succinate <=> Fumarate. Quinone + Succinate <=> Hydroquinone + Fumarate (R02164, EC 1.3.5.1). Catalysed by succinate dehydrogenase flavoprotein subunit: KPHS_15660; succinate dehydrogenase iron-sulfur subunit: KPHS_15680; succinate dehydrogenase cytochrome b subunit: KPHS_15640; succinate dehydrogenase membrane anchor subunit: KPHS_15650; succinate dehydrogenase flavoprotein subunit: KPHS_04000; succinate dehydrogenase iron-sulfur subunit: KPHS_03990; succinate dehydrogenase subunit C: KPHS_03980; succinate dehydrogenase subunit D: KPHS_03970.
9. Fumarate <=> (S)-Malate. (S)-Malate <=> Fumarate + H2O (R01082, EC 4.2.1.2). Catalysed by fumarate hydratase D: KPHS_31150; fumarate hydratase, class I: KPHS_24200, KPHS_24530; fumarate hydratase, class II: KPHS_24210.
10. (S)-Malate <=> Oxaloacetate. (S)-Malate + NAD+ <=> Oxaloacetate + NADH + H+ (R00342, EC 1.1.1.37). Catalysed by malate dehydrogenase: KPHS_47750. Alternatively: (S)-Malate + Quinone <=> Oxaloacetate + Hydroquinone (R00361, EC 1.1.5.4). Catalysed by malate dehydrogenase (quinone): KPHS_24630, KPHS_36940.

[De novo purine biosynthesis, PRPP + glutamine => IMP (module M00048, complete in this genome)]
1. 5-Phospho-alpha-D-ribose 1-diphosphate + L-Glutamine <=> 5-Phosphoribosylamine. 5-Phosphoribosylamine + Diphosphate + L-Glutamate <=> L-Glutamine + 5-Phospho-alpha-D-ribose 1-diphosphate + H2O (R01072, EC 2.4.2.14). Catalysed by amidophosphoribosyltransferase: KPHS_37710.
2. 5-Phosphoribosylamine <=> 5'-Phosphoribosylglycinamide. ATP + 5-Phosphoribosylamine + Glycine <=> ADP + Orthophosphate + 5'-Phosphoribosylglycinamide (R04144, EC 6.3.4.13). Catalysed by phosphoribosylamine---glycine ligase: KPHS_02250.
3. 5'-Phosphoribosylglycinamide <=> 5'-Phosphoribosyl-N-formylglycinamide. 10-Formyltetrahydrofolate + 5'-Phosphoribosylglycinamide <=> Tetrahydrofolate + 5'-Phosphoribosyl-N-formylglycinamide (R04325, EC 2.1.2.2). Catalysed by phosphoribosylglycinamide formyltransferase 1: KPHS_38980. Alternatively: Formate + ATP + 5'-Phosphoribosylglycinamide <=> ADP + Orthophosphate + 5'-Phosphoribosyl-N-formylglycinamide (R06974, EC 6.3.1.21). Catalysed by phosphoribosylglycinamide formyltransferase 2: KPHS_33820.
4. 5'-Phosphoribosyl-N-formylglycinamide <=> 2-(Formamido)-N1-(5'-phosphoribosyl)acetamidine. ATP + 5'-Phosphoribosyl-N-formylglycinamide + L-Glutamine + H2O <=> ADP + Orthophosphate + 2-(Formamido)-N1-(5'-phosphoribosyl)acetamidine + L-Glutamate (R04463, EC 6.3.5.3). Catalysed by phosphoribosylformylglycinamidine synthase: KPHS_39530.
5. 2-(Formamido)-N1-(5'-phosphoribosyl)acetamidine <=> Aminoimidazole ribotide. ATP + 2-(Formamido)-N1-(5'-phosphoribosyl)acetamidine <=> ADP + Orthophosphate + Aminoimidazole ribotide (R04208, EC 6.3.3.1). Catalysed by phosphoribosylformylglycinamidine cyclo-ligase: KPHS_38970.
6. Aminoimidazole ribotide <=> 5-Carboxyamino-1-(5-phospho-D-ribosyl)imidazole. ATP + Aminoimidazole ribotide + HCO3- <=> ADP + Orthophosphate + 5-Carboxyamino-1-(5-phospho-D-ribosyl)imidazole (R07404, EC 6.3.4.18). Catalysed by 5-(carboxyamino)imidazole ribonucleotide synthase: KPHS_12260.
7. 5-Carboxyamino-1-(5-phospho-D-ribosyl)imidazole <=> 1-(5-Phospho-D-ribosyl)-5-amino-4-imidazolecarboxylate (R07405, EC 5.4.99.18). Catalysed by 5-(carboxyamino)imidazole ribonucleotide mutase: KPHS_12270.
